# Flagellar assembly - Campylobacter jejuni subsp. jejuni PT14
KEGG pathway cjp02040
Organism: Campylobacter jejuni subsp. jejuni PT14 (Prokaryotes > Bacteria > Campylobacterota > Campylobacter)
The steps and any description are KEGG's general ones. This genome's genes are matched to them by orthology.
Class: Cellular Processes > Cell motility

Genes:
- fliE (A911_02560): flagellar hook-basal body protein FliE [K02408]
- fliF (A911_01535): flagellar MS-ring protein [K02409]
- fliG (A911_01540): flagellar motor switch protein G [K02410]
- fliH (A911_01545): flagellar assembly protein H [K02411]
- fliI (A911_00945): flagellum-specific ATP synthase [K02412; EC 7.4.2.8]
- A911_00200: hypothetical protein [K02414]
- fliL (A911_06850): flagellar basal body-associated protein FliL [K02415]
- fliM (A911_00285): flagellar motor switch protein FliM [K02416]
- A911_00280: flagellar motor switch protein FliY [K02417]
- A911_01700: flagellar motor switch protein [K02417]
- fliP (A911_03975): flagellar biosynthesis protein FliP [K02419]
- fliQ (A911_08070): flagellar biosynthesis protein FliQ [K02420]
- fliR (A911_05715): flagellar biosynthesis protein FliR [K02421]
- flhA (A911_04265): flagellar biosynthesis protein FlhA [K02400]
- flhB (A911_01620): flagellar biosynthesis protein FlhB [K02401]
- flgA (A911_03725): flagellar basal body P-ring biosynthesis protein FlgA [K02386]
- flgB (A911_02570): flagellar basal body rod protein FlgB [K02387]
- flgC (A911_02565): flagellar basal body rod protein FlgC [K02388]
- flgD (A911_00205): flagellar basal body rod modification protein [K02389]
- A911_00210: flagellar hook protein [K02390]
- flgE (A911_08320): flagellar hook protein FlgE [K02390]
- A911_03400: flagellar basal-body rod protein [K02391]
- flgG (A911_03405): flagellar basal body rod protein FlgG [K02392]
- flgH (A911_03345): flagellar basal body L-ring protein [K02393]
- flgI (A911_07045): flagellar basal body P-ring protein [K02394]
- A911_07050: hypothetical protein [K02395]
- flgK (A911_07065): flagellar hook-associated protein FlgK [K02396]
- A911_04285: lagellar hook-associated protein FlgL [K02397]
- A911_04955: hypothetical protein [K09860]
- A911_04950: hypothetical protein [K24346]
- A911_03515: flagellin [K02406]
- A911_06500: flagellin [K02406]
- A911_06505: flagellin [K02406]
- A911_02670: flagellar capping protein [K02407]
- fliS (A911_02675): flagellar protein FliS [K02422]
- A911_01630: flagellar motor protein MotA [K02556]
- motB (A911_01625): flagellar motor protein MotB [K02557]
- A911_04830: RNA polymerase sigma factor RpoD [K03086]
- A911_03265: RNA polymerase factor sigma-54 [K03092]
- fliA (A911_00290): flagellar biosynthesis sigma factor [K02405]
